C4 photosynthetic carbon assimilation cycle, NAD-ME type in Populus trichocarpa
Subsystem of Populus_trichocarpa_SEED_model (dengxiao01/model_contorl), a genome-scale metabolic model of Populus trichocarpa. It holds 4 reactions.
The model file names no subsystems; reactions are grouped by the subsystem or pathway that their identifiers have in BiGG, VMH, KEGG or MetaCyc, so a group may be only a fragment of its pathway.

- L-Alanine [stroma_0] ⇌ L-Alanine [cytosol_0]. L-alanine transport via diffusion (extracellular to periplasm), encoded by unknown gene.
- L-Aspartate [stroma_0] ⇌ L-Aspartate [cytosol_0]. L-aspartate transport via diffusion (extracellular to periplasm), encoded by unknown gene.
- L-Aspartate [mitochondria_0] ⇌ L-Aspartate [cytosol_0]. L-aspartate transport via diffusion (extracellular to periplasm), encoded by unknown gene.
- L-Aspartate [peroxisome_0] ⇌ L-Aspartate [cytosol_0]. L-aspartate transport via diffusion (extracellular to periplasm), encoded by unknown gene.